A KEGG organism pathway
Organism: Neobacillus oceani (Prokaryotes > Bacteria > Bacilli > Neobacillus)
Genes are placed on KEGG's reference pathway by orthology. The organism may not use every step.
Only part of this genome's gene assignments is listed here.

## Reaction sequence 1 (genes listed for only part of it)
Step 1: L-Glutamate => L-Glutamyl-tRNA(Glu). tRNA(Glu) + L-Glutamate + ATP <=> L-Glutamyl-tRNA(Glu) + Diphosphate + AMP (R05578, EC 6.1.1.17, 6.1.1.24). Catalysed by glutamyl-tRNA synthetase: gltX (V1499_19020); nondiscriminating glutamyl-tRNA synthetase: gltX (V1499_00630).
Step 2: L-Glutamyl-tRNA(Glu) => (S)-4-Amino-5-oxopentanoate. L-Glutamyl-tRNA(Glu) + NADPH + H+ <=> (S)-4-Amino-5-oxopentanoate + tRNA(Glu) + NADP+ (R04109, EC 1.2.1.70). Catalysed by glutamyl-tRNA reductase: hemA (V1499_15800).
Step 3: (S)-4-Amino-5-oxopentanoate => 5-Aminolevulinate. Reaction R02272.
Step 4: 5-Aminolevulinate => Porphobilinogen. 2 5-Aminolevulinate <=> Porphobilinogen + 2 H2O (R00036, EC 4.2.1.24). Catalysed by porphobilinogen synthase: hemB (V1499_15775).
Step 5: Porphobilinogen => Hydroxymethylbilane. 4 Porphobilinogen + H2O <=> Hydroxymethylbilane + 4 Ammonia (R00084, EC 2.5.1.61). Catalysed by hydroxymethylbilane synthase: hemC (V1499_15785).
Step 6: Hydroxymethylbilane => Uroporphyrinogen III. Reaction R03165.
Step 7: Uroporphyrinogen III => Coproporphyrinogen III. Uroporphyrinogen III <=> Coproporphyrinogen III + 4 CO2 (R03197, EC 4.1.1.37). Catalysed by uroporphyrinogen decarboxylase: hemE (V1499_04960).
Step 8: Coproporphyrinogen III => Protoporphyrinogen IX. Reaction R03220 or R06895.
Step 9: Protoporphyrinogen IX => Protoporphyrin. Protoporphyrinogen IX + 3 Oxygen <=> Protoporphyrin + 3 Hydrogen peroxide (R03222, EC 1.3.3.4). Catalysed by protoporphyrinogen/coproporphyrinogen III oxidase: hemY (V1499_04970).
Step 10: Protoporphyrin => Heme. Protoporphyrin + Fe2+ <=> Heme + 2 H+ (R00310, EC 4.98.1.1). Catalysed by protoporphyrin/coproporphyrin ferrochelatase: hemH (V1499_04965).

## Reaction sequence 2
Step 1: UMP <=> UDP. ATP + UMP <=> ADP + UDP (R00158, EC 2.7.4.22). Catalysed by uridylate kinase: pyrH (V1499_09405).
Step 2: UDP <=> UTP. ATP + UDP <=> ADP + UTP (R00156, EC 2.7.4.6). Catalysed by nucleoside-diphosphate kinase: ndk (V1499_13790).
Step 3: UTP => CTP. ATP + UTP + Ammonia <=> ADP + Orthophosphate + CTP (R00571, EC 6.3.4.2). Catalysed by CTP synthase: V1499_21775. Alternatively: ATP + UTP + L-Glutamine + H2O <=> ADP + Orthophosphate + CTP + L-Glutamate (R00573, EC 6.3.4.2). Catalysed by CTP synthase: V1499_21775.
Step 4: CTP <=> CDP. ATP + CDP <=> ADP + CTP (R00570, EC 2.7.4.6). Catalysed by nucleoside-diphosphate kinase: ndk.

## Reaction sequence 3 (genes listed for only part of it)
Step 1: L-Valine <=> 3-Methyl-2-oxobutanoic acid. L-Valine + 2-Oxoglutarate <=> 3-Methyl-2-oxobutanoic acid + L-Glutamate (R01214, EC 2.6.1.42). Catalysed by branched-chain amino acid aminotransferase: ilvE (V1499_03345).
Step 2: 3-Methyl-2-oxobutanoic acid => 2-Dehydropantoate. 5,10-Methylenetetrahydrofolate + 3-Methyl-2-oxobutanoic acid + H2O <=> Tetrahydrofolate + 2-Dehydropantoate (R01226, EC 2.1.2.11). Catalysed by 3-methyl-2-oxobutanoate hydroxymethyltransferase: panB (V1499_13660).
Step 3: 2-Dehydropantoate => (R)-Pantoate. Reaction R02472.
Step 4: New starting compound: L-Aspartate => beta-Alanine. L-Aspartate <=> beta-Alanine + CO2 (R00489, EC 4.1.1.11). Catalysed by aspartate 1-decarboxylase: panD (V1499_13650).
Step 5: (R)-Pantoate + beta-Alanine => Pantothenate. ATP + (R)-Pantoate + beta-Alanine <=> AMP + Diphosphate + Pantothenate (R02473, EC 6.3.2.1). Catalysed by pantoate--beta-alanine ligase: panC (V1499_13655).

## Reaction sequence 4 (genes listed for only part of it)
Step 1: Pantothenate => D-4'-Phosphopantothenate. ATP + Pantothenate <=> ADP + D-4'-Phosphopantothenate (R03018, EC 2.7.1.33). Catalysed by type II pantothenate kinase: coaW (V1499_10340).
Step 2: D-4'-Phosphopantothenate => (R)-4'-Phosphopantothenoyl-L-cysteine. Reaction R04230 or R04231.
Step 3: (R)-4'-Phosphopantothenoyl-L-cysteine => Pantetheine 4'-phosphate. Reaction R03269.
Step 4: Pantetheine 4'-phosphate => Dephospho-CoA. ATP + Pantetheine 4'-phosphate <=> Diphosphate + Dephospho-CoA (R03035, EC 2.7.7.3). Catalysed by pantetheine-phosphate adenylyltransferase: coaD (V1499_08815).
Step 5: Dephospho-CoA => CoA. ATP + Dephospho-CoA <=> ADP + CoA (R00130, EC 2.7.1.24). Catalysed by dephospho-CoA kinase: coaE (V1499_16090).

## Reaction sequence 5 (genes listed for only part of it)
Step 1: IMP => N6-(1,2-Dicarboxyethyl)-AMP. Reaction R01135.
Step 2: N6-(1,2-Dicarboxyethyl)-AMP => AMP. N6-(1,2-Dicarboxyethyl)-AMP <=> Fumarate + AMP (R01083, EC 4.3.2.2). Catalysed by adenylosuccinate lyase: purB (V1499_01660).
Step 3: AMP => ADP. Reaction R00127 or R00333.
Step 4: ADP => ATP. ATP + NDP <=> ADP + Nucleoside triphosphate (R00331, EC 2.7.4.6). Catalysed by nucleoside-diphosphate kinase: ndk.

## Reaction sequence 6 (genes listed for only part of it)
Step 1: L-Glutamyl-tRNA(Glu) => (S)-4-Amino-5-oxopentanoate. Reaction R04109 (hemA), as in step 2 of reaction sequence 1.
Step 2: (S)-4-Amino-5-oxopentanoate => 5-Aminolevulinate. Reaction R02272.
Step 3: 5-Aminolevulinate => Porphobilinogen. Reaction R00036 (hemB), as in step 4 of reaction sequence 1.
Step 4: Porphobilinogen => Hydroxymethylbilane. Reaction R00084 (hemC), as in step 5 of reaction sequence 1.
Step 5: Hydroxymethylbilane => Uroporphyrinogen III. Reaction R03165.
Step 6: Uroporphyrinogen III => Coproporphyrinogen III. Reaction R03197 (hemE), as in step 7 of reaction sequence 1.
Step 7: Coproporphyrinogen III => Coproporphyrin III. Coproporphyrinogen III + 3 Oxygen <=> Coproporphyrin III + 3 Hydrogen peroxide (R04178, EC 1.3.3.15). Catalysed by protoporphyrinogen/coproporphyrinogen III oxidase: hemY.
Step 8: Coproporphyrin III => Fe-coproporphyrin III. Fe-coproporphyrin III + 2 H+ <=> Coproporphyrin III + Fe2+ (R11329, EC 4.99.1.9). Catalysed by protoporphyrin/coproporphyrin ferrochelatase: hemH.
Step 9: Fe-coproporphyrin III => Heme. Reaction R11522.

## Reaction sequence 7 (genes listed for only part of it)
Step 1: Tetrahydrofolate => 5,10-Methylenetetrahydrofolate. 5,10-Methylenetetrahydrofolate + Glycine + H2O <=> Tetrahydrofolate + L-Serine (R00945, EC 2.1.2.1). Catalysed by glycine hydroxymethyltransferase: glyA (V1499_21655).
Step 2: 5,10-Methylenetetrahydrofolate <=> 5,10-Methenyltetrahydrofolate. 5,10-Methylenetetrahydrofolate + NADP+ <=> 5,10-Methenyltetrahydrofolate + NADPH (R01220, EC 1.5.1.5). Catalysed by methylenetetrahydrofolate dehydrogenase (NADP+) / methenyltetrahydrofolate cyclohydrolase: folD (V1499_14480).
Step 3: 5,10-Methenyltetrahydrofolate <=> 10-Formyltetrahydrofolate. 5,10-Methenyltetrahydrofolate + H2O <=> 10-Formyltetrahydrofolate + H+ (R01655, EC 3.5.4.9). Catalysed by methylenetetrahydrofolate dehydrogenase (NADP+) / methenyltetrahydrofolate cyclohydrolase: folD.
Step 4: 10-Formyltetrahydrofolate => Tetrahydrofolate. Reaction R00943.

## Reaction sequence 8 (genes listed for only part of it)
Step 1: Octanoyl-[acp] => [Lipoyl-carrier protein E2]-N6-octanoyl-L-lysine. Reaction R12427.
Step 2: [Lipoyl-carrier protein E2]-N6-octanoyl-L-lysine => Enzyme N6-(dihydrolipoyl)lysine. [Lipoyl-carrier protein E2]-N6-octanoyl-L-lysine + [Fe-S] cluster scaffold protein carrying a [4Fe-4S]2+ cluster + 2 S-Adenosyl-L-methionine + 2 Reduced [2Fe-2S] ferredoxin + 8 H+ <=> Enzyme N6-(dihydrolipoyl)lysine + [Fe-S] cluster scaffold protein + 2 Hydrogen sulfide + 4 Fe2+ + 2 L-Methionine + 2 5'-Deoxyadenosine + 2 Oxidized [2Fe-2S] ferredoxin (R12423, EC 2.8.1.8). Catalysed by lipoyl synthase: lipA (V1499_17480).
Step 3: From the substrate of step 1: Octanoyl-[acp] => [Glycine cleavage system H]-N6-octanoyl-L-lysine. Reaction R12428.
Step 4: [Glycine cleavage system H]-N6-octanoyl-L-lysine => Dihydrolipoylprotein. [Glycine cleavage system H]-N6-octanoyl-L-lysine + [Fe-S] cluster scaffold protein carrying a [4Fe-4S]2+ cluster + 2 S-Adenosyl-L-methionine + 2 Reduced [2Fe-2S] ferredoxin + 8 H+ <=> Dihydrolipoylprotein + [Fe-S] cluster scaffold protein + 2 Hydrogen sulfide + 4 Fe2+ + 2 L-Methionine + 2 5'-Deoxyadenosine + 2 Oxidized [2Fe-2S] ferredoxin (R12424, EC 2.8.1.8). Catalysed by lipoyl synthase: lipA.

## Further reactions
  Isochorismate => 2-Succinyl-5-enolpyruvyl-6-hydroxy-3-cyclohexene-1-carboxylate. Isochorismate + 2-Oxoglutarate <=> 2-Succinyl-5-enolpyruvyl-6-hydroxy-3-cyclohexene-1-carboxylate + CO2 (R08165, EC 2.2.1.9). Catalysed by 2-succinyl-5-enolpyruvyl-6-hydroxy-3-cyclohexene-1-carboxylate synthase: menD (V1499_16765).
  (1R,6R)-6-Hydroxy-2-succinylcyclohexa-2,4-diene-1-carboxylate => 2-Succinylbenzoate. 2-Succinylbenzoate + H2O <=> (1R,6R)-6-Hydroxy-2-succinylcyclohexa-2,4-diene-1-carboxylate (R04031, EC 4.2.1.113). Catalysed by o-succinylbenzoate synthase: menC (V1499_16745).
  2-Succinylbenzoate => 2-Succinylbenzoyl-CoA. ATP + 2-Succinylbenzoate + CoA <=> AMP + Diphosphate + 2-Succinylbenzoyl-CoA (R04030, EC 6.2.1.26). Catalysed by o-succinylbenzoate---CoA ligase: V1499_16750.
  2-Succinylbenzoyl-CoA => 1,4-Dihydroxy-2-naphthoyl-CoA. 2-Succinylbenzoyl-CoA <=> 1,4-Dihydroxy-2-naphthoyl-CoA + H2O (R07263, EC 4.1.3.36). Catalysed by naphthoate synthase: menB (V1499_16755).
  Malonyl-[acp] methyl ester => 3-Ketoglutaryl-[acp] methyl ester. Malonyl-[acp] methyl ester + Malonyl-[acyl-carrier protein] <=> 3-Ketoglutaryl-[acp] methyl ester + CO2 + Acyl-carrier protein (R10115, EC 2.3.1.179). Catalysed by 3-oxoacyl-[acyl-carrier-protein] synthase II: fabF (V1499_05370).
  Enoylglutaryl-[acp] methyl ester => Glutaryl-[acp] methyl ester. Enoylglutaryl-[acp] methyl ester + NADPH + H+ <=> Glutaryl-[acp] methyl ester + NADP+ (R10118, EC 1.3.1.10). Catalysed by enoyl-[acyl-carrier protein] reductase I: fabI (V1499_05530).
  Glutaryl-[acp] methyl ester => 3-Ketopimeloyl-[acp] methyl ester. Glutaryl-[acp] methyl ester + Malonyl-[acyl-carrier protein] <=> 3-Ketopimeloyl-[acp] methyl ester + CO2 + Acyl-carrier protein (R10119, EC 2.3.1.179). Catalysed by 3-oxoacyl-[acyl-carrier-protein] synthase II: fabF.
  Enoylpimeloyl-[acp] methyl ester => Pimeloyl-[acyl-carrier protein] methyl ester. Enoylpimeloyl-[acp] methyl ester + NADPH + H+ <=> Pimeloyl-[acyl-carrier protein] methyl ester + NADP+ (R10122, EC 1.3.1.10). Catalysed by enoyl-[acyl-carrier protein] reductase I: fabI.
  2,5-Diamino-6-(5-phospho-D-ribosylamino)pyrimidin-4(3H)-one => 5-Amino-6-(5'-phosphoribosylamino)uracil. 2,5-Diamino-6-(5-phospho-D-ribosylamino)pyrimidin-4(3H)-one + H2O <=> 5-Amino-6-(5'-phosphoribosylamino)uracil + Ammonia (R03459, EC 3.5.4.26). Catalysed by diaminohydroxyphosphoribosylaminopyrimidine deaminase / 5-amino-6-(5-phosphoribosylamino)uracil reductase: ribD (V1499_07920).
  5-Amino-6-(5'-phosphoribosylamino)uracil => 5-Amino-6-(5'-phospho-D-ribitylamino)uracil. 5-Amino-6-(5'-phospho-D-ribitylamino)uracil + NADP+ <=> 5-Amino-6-(5'-phosphoribosylamino)uracil + NADPH + H+ (R03458, EC 1.1.1.193). Catalysed by diaminohydroxyphosphoribosylaminopyrimidine deaminase / 5-amino-6-(5-phosphoribosylamino)uracil reductase: ribD.
  5-Amino-6-(1-D-ribitylamino)uracil + L-3,4-Dihydroxybutan-2-one 4-phosphate => 6,7-Dimethyl-8-(D-ribityl)lumazine. 5-Amino-6-(1-D-ribitylamino)uracil + L-3,4-Dihydroxybutan-2-one 4-phosphate <=> 6,7-Dimethyl-8-(D-ribityl)lumazine + 2 H2O + Orthophosphate (R04457, EC 2.5.1.78). Catalysed by 6,7-dimethyl-8-ribityllumazine synthase: ribE (V1499_07910).
  6,7-Dimethyl-8-(D-ribityl)lumazine => Riboflavin. 2 6,7-Dimethyl-8-(D-ribityl)lumazine <=> Riboflavin + 5-Amino-6-(1-D-ribitylamino)uracil (R00066, EC 2.5.1.9). Catalysed by riboflavin synthase: ribE (V1499_07900).
  Adenylyl-[sulfur-carrier protein] => Thiocarboxy-[sulfur-carrier protein]. [Enzyme]-S-sulfanylcysteine + Adenylyl-[sulfur-carrier protein] + Reduced acceptor <=> AMP + Thiocarboxy-[sulfur-carrier protein] + [Enzyme]-cysteine + Acceptor (R07461, EC 2.8.1.4). Catalysed by tRNA uracil 4-sulfurtransferase: thiI (V1499_16325).
  N1-(5-Phospho-alpha-D-ribosyl)-5,6-dimethylbenzimidazole => alpha-Ribazole. N1-(5-Phospho-alpha-D-ribosyl)-5,6-dimethylbenzimidazole + H2O <=> alpha-Ribazole + Orthophosphate (R04594, EC 3.1.3.73). Catalysed by alpha-ribazole phosphatase: V1499_10950.
  L-Tryptophan => L-Formylkynurenine. L-Tryptophan + Oxygen <=> L-Formylkynurenine (R00678, EC 1.13.11.11). Catalysed by tryptophan 2,3-dioxygenase: kynA (V1499_07270).
  3-Hydroxy-L-kynurenine => 3-Hydroxyanthranilate. 3-Hydroxy-L-kynurenine + H2O <=> 3-Hydroxyanthranilate + L-Alanine (R02668, EC 3.7.1.3). Catalysed by kynureninase: kynU (V1499_07280).
  Nicotinate D-ribonucleotide => Deamino-NAD+. ATP + Nicotinate D-ribonucleotide <=> Diphosphate + Deamino-NAD+ (R03005, EC 2.7.7.18). Catalysed by nicotinate-nucleotide adenylyltransferase: V1499_15225.
  Deamino-NAD+ => NAD+. ATP + Deamino-NAD+ + Ammonia <=> AMP + Diphosphate + NAD+ (R00189, EC 6.3.1.5). Catalysed by NAD+ synthase: nadE (V1499_20115).
  7,8-Dihydroneopterin => 6-(Hydroxymethyl)-7,8-dihydropterin. 7,8-Dihydroneopterin <=> Glycolaldehyde + 6-(Hydroxymethyl)-7,8-dihydropterin (R03504, EC 4.1.2.25). Catalysed by 7,8-dihydroneopterin aldolase/epimerase/oxygenase: folB (V1499_00495).
  6-(Hydroxymethyl)-7,8-dihydropterin => Dihydropteroate. 6-(Hydroxymethyl)-7,8-dihydropterin + 4-Aminobenzoate <=> Dihydropteroate + H2O (R03066, EC 2.5.1.15). Catalysed by dihydropteroate synthase: folP (V1499_00490).
  6-Hydroxymethyl-7,8-dihydropterin diphosphate => Dihydropteroate. 6-Hydroxymethyl-7,8-dihydropterin diphosphate + 4-Aminobenzoate <=> Diphosphate + Dihydropteroate (R03067, EC 2.5.1.15). Catalysed by dihydropteroate synthase: folP.
  D-Glucose 1-phosphate => UDP-glucose. UTP + D-Glucose 1-phosphate <=> Diphosphate + UDP-glucose (R00289, EC 2.7.7.9). Catalysed by UTP--glucose-1-phosphate uridylyltransferase: galU (V1499_21510).
  Thiamin monophosphate => Thiamine. Thiamin monophosphate + H2O <=> Thiamine + Orthophosphate (R02135, EC 3.1.3.1). Catalysed by alkaline phosphatase: V1499_20255.
  L-Glutamine => Carbamoyl phosphate. 2 ATP + L-Glutamine + HCO3- + H2O <=> 2 ADP + Orthophosphate + L-Glutamate + Carbamoyl phosphate (R00575, EC 6.3.5.5). Catalysed by carbamoyl-phosphate synthase large subunit: carB (V1499_09070).
  Orotate + 5-Phospho-alpha-D-ribose 1-diphosphate => Orotidine 5'-phosphate. Orotidine 5'-phosphate + Diphosphate <=> Orotate + 5-Phospho-alpha-D-ribose 1-diphosphate (R01870, EC 2.4.2.10). Catalysed by orotate phosphoribosyltransferase: pyrE (V1499_09090).
  Orotidine 5'-phosphate => UMP. Orotidine 5'-phosphate <=> UMP + CO2 (R00965, EC 4.1.1.23). Catalysed by orotidine-5'-phosphate decarboxylase: pyrF (V1499_09085).
  GTP => (8S)-3',8-Cyclo-7,8-dihydroguanosine 5'-triphosphate. GTP + S-Adenosyl-L-methionine + Reduced acceptor <=> (8S)-3',8-Cyclo-7,8-dihydroguanosine 5'-triphosphate + 5'-Deoxyadenosine + L-Methionine + Acceptor (R09394, EC 4.1.99.22). Catalysed by GTP 3',8-cyclase: moaA (V1499_05305).
  (8S)-3',8-Cyclo-7,8-dihydroguanosine 5'-triphosphate => Precursor Z. (8S)-3',8-Cyclo-7,8-dihydroguanosine 5'-triphosphate + H2O <=> Precursor Z + Diphosphate (R11372, EC 4.6.1.17). Catalysed by cyclic pyranopterin monophosphate synthase: moaC (V1499_01415).
  D-Ribose 5-phosphate + D-Glyceraldehyde 3-phosphate + L-Glutamine => Pyridoxal phosphate. D-Ribose 5-phosphate + D-Glyceraldehyde 3-phosphate + L-Glutamine <=> Pyridoxal phosphate + L-Glutamate + 3 H2O + Orthophosphate (R10089, EC 4.3.3.6). Catalysed by pyridoxal 5'-phosphate synthase pdxS subunit: pdxS (V1499_00135); pyridoxal 5'-phosphate synthase pdxT subunit: pdxT (V1499_00140).
  7,8-Dihydroneopterin 3'-triphosphate => 7,8-Dihydroneopterin. 7,8-Dihydroneopterin 3'-triphosphate + 3 H2O <=> 7,8-Dihydroneopterin + 3 Orthophosphate (R04620, EC 3.1.3.1). Catalysed by alkaline phosphatase: V1499_20255.
  4-Amino-4-deoxychorismate => 4-Aminobenzoate. 4-Amino-4-deoxychorismate <=> 4-Aminobenzoate + Pyruvate (R05553, EC 4.1.3.38). Catalysed by 4-amino-4-deoxychorismate lyase: pabC (V1499_00485).
  Phylloquinone => Phylloquinol. Phylloquinone + NADH + H+ <=> Phylloquinol + NAD+ (R03816, EC 1.6.5.2). Catalysed by NAD(P)H dehydrogenase (quinone): wrbA (V1499_04535), wrbA (V1499_20495).
  Heme => Heme O. Heme + H2O + trans,trans-Farnesyl diphosphate <=> Heme O + Diphosphate (R07411, EC 2.5.1.141). Catalysed by heme o synthase: cyoE (V1499_08705), cyoE (V1499_17805).
  GTP => 7,8-Dihydroneopterin 3'-triphosphate. GTP + H2O <=> 7,8-Dihydroneopterin 3'-triphosphate + Formate (R00424, EC 3.5.4.16). Catalysed by GTP cyclohydrolase IA: folE (V1499_13815).
  7,8-Dihydroneopterin 3'-triphosphate => 6-Pyruvoyltetrahydropterin. 7,8-Dihydroneopterin 3'-triphosphate <=> 6-Pyruvoyltetrahydropterin + Triphosphate (R04286, EC 4.2.3.12). Catalysed by 6-pyruvoyltetrahydropterin/6-carboxytetrahydropterin synthase: queD (V1499_11225).
  Menaquinone => Menaquinol. Menaquinone + H+ + NADH <=> Menaquinol + NAD+ (R02964, EC 1.6.5.2). Catalysed by NAD(P)H dehydrogenase (quinone): wrbA.
  Enzyme N6-(dihydrolipoyl)lysine <=> Enzyme N6-(lipoyl)lysine. Enzyme N6-(dihydrolipoyl)lysine + NAD+ <=> Enzyme N6-(lipoyl)lysine + NADH + H+ (R07618, EC 1.8.1.4). Catalysed by dihydrolipoyl dehydrogenase: V1499_12165.
  Pyridoxal <=> Pyridoxal phosphate. ATP + Pyridoxal <=> ADP + Pyridoxal phosphate (R00174, EC 2.7.1.35). Catalysed by pyridoxine kinase: pdxK (V1499_22005).
  L-Methionine => S-Adenosyl-L-methionine. Orthophosphate + Diphosphate + S-Adenosyl-L-methionine <=> ATP + L-Methionine + H2O (R00177, EC 2.5.1.6). Catalysed by S-adenosylmethionine synthetase: metK (V1499_16635).
  Pyridoxine <=> Pyridoxine phosphate. ATP + Pyridoxine <=> ADP + Pyridoxine phosphate (R01909, EC 2.7.1.35). Catalysed by pyridoxine kinase: pdxK.

## Other genes on the map
  folK (V1499_00500): 2-amino-4-hydroxy-6-hydroxymethyldihydropteridine diphosphokinase [K00950; EC 2.7.6.3]

The pathway described above: Biosynthesis of cofactors - Neobacillus oceani
KEGG pathway noce01240
Class: Pathway map

## Modules complete in this genome
  Adenine ribonucleotide biosynthesis, IMP => ADP,ATP (M00049)
  Pyrimidine ribonucleotide biosynthesis, UMP => UDP/UTP,CDP/CTP (M00052)
  Menaquinone biosynthesis, chorismate (+ polyprenyl-PP) => menaquinol (M00116)
  Pantothenate biosynthesis, valine/L-aspartate => pantothenate (M00119)
  Coenzyme A biosynthesis, pantothenate => CoA (M00120)
  Heme biosynthesis, plants and bacteria, glutamate => heme (M00121)
  Lipoic acid biosynthesis, animals and bacteria, octanoyl-ACP => dihydrolipoyl-H => dihydrolipoyl-E2 (M00883)
  Pyridoxal phosphate biosynthesis, R5P + glyceraldehyde-3P + glutamine => pyridoxal-P (M00916)
